One subsystem of Path2Models BMID000000142263, a genome-scale metabolic model of Streptococcus pneumoniae (strain ST556): 1 reaction and 2 genes.
The model assigns no subsystems; reactions are grouped by the KEGG pathway of their KEGG reaction, so a group may be only a fragment of its pathway. Arrows are two-way because the pipeline did not curate directions.

1. 3,4-dihydroxyphenylethyleneglycol:NAD+ oxidoreductase, EC 1.1.1.1
   3,4-dihydroxyphenylethyleneglycol + NAD(+) <-> H(+) + NADH(2-) + 3,4-dihydroxymandelaldehyde  (intracellular)
   Genes: MYY_0364 or MYY_1945

Genes: MYY_0364, MYY_1945

Subsystem: Tyrosine metabolism